AGORA2 Salmonella enterica subsp enterica serovar Newport str CVM 35199: Drug metabolism
Organism: Salmonella enterica subsp enterica serovar Newport str CVM 35199
11 reactions and 2 genes.

- 5-Aminosalicylic Acid (Mesalamine) + Acetyl-CoA → N-Acetyl-5-Aminosalicylic Acid + CoA in the cytosol. 5-aminosalicylic acid acetylation, encoded by 789643.3.2977_48.peg.
- Chloramphenicol [periplasm] + H+ [cytosol] + NADPH [cytosol] ⇌ H2O [cytosol] + NADP+ [cytosol] + Nitrosochloramphenicol [periplasm]. Chloramphenicol Microbiota nitroreduction, periplasmatic, no gene assigned.
- 4 H+ [cytosol] + 0.5 O2 [cytosol] + Ubiquinol-8 [cytosol] → H2O [cytosol] + 4 H+ [periplasm] + Ubiquinone-8 [cytosol]. Cytochrome Cbb3 oxidase (Ubiquinol), periplasmatic, no gene assigned.
- Clonazepam [periplasm] + 3 H+ [cytosol] + 3 NADPH [cytosol] ⇌ 7-Aminoclonazepam [periplasm] + 2 H2O [cytosol] + 3 NADP+ [cytosol]. Clonazepam Microbiota nitroreduction, periplasmatic, no gene assigned.
- 5-Fluorocytosine + H2O + H+ → 5-Fluorouracil + Ammonium in the cytosol. Cytosine Deaminase (5-Fluorocytosine), encoded by 789643.3.1684.peg.
- ATP [cytosol] + H2O [cytosol] + potassium [periplasm] → ADP [cytosol] + H+ [periplasm] + potassium [cytosol] + phosphate [cytosol]. H+/K+ Gastric/Non-Gastric P-ATPase And ABC ATPase, periplasmatic (EC 3.6.3.10, 3.6.3.12), no gene assigned.
- Acetyl-CoA + Isoniazid ⇌ N-Acetylisoniazid + CoA in the cytosol. 5-aminosalicylic acid acetylation, encoded by 789643.3.2977_48.peg.
- 3 H+ [periplasm] + 3 NADPH [cytosol] + Nitrazepam, Benzalin, Neozepam [periplasm] ⇌ 7-Amino Nitrozepam [periplasm] + 2 H2O [periplasm] + 3 NADP+ [cytosol]. Nitrazepam Microbiota nitroreduction, periplasmatic, no gene assigned.
- 2-Demethylmenaquinol 8 [cytosol] + selenate [periplasm] → 2-Demethylmenaquinone 8 [cytosol] + H2O [periplasm] + selenite [periplasm]. Selenate reductase (2-demethylmenaquinone), periplasmatic, no gene assigned.
- Menaquinol 8 [cytosol] + selenate [periplasm] → H2O [periplasm] + Menaquinone 8 [cytosol] + selenite [periplasm]. Selenate reductase (Menaquinol), periplasmatic, no gene assigned.
- 2 H+ [periplasm] + NADH [cytosol] + NADP+ [cytosol] → 2 H+ [cytosol] + NAD+ [cytosol] + NADPH [cytosol]. NAD(P) transhydrogenase, periplasmatic (EC 1.6.1.1), no gene assigned.

Genes: 789643.3.2977_48.peg, 789643.3.1684.peg